AGORA2 Staphylococcus aureus subsp aureus CIG149, a genome-scale metabolic model of Staphylococcus aureus subsp aureus CIG149: subsystems with one or two reactions

Polycyclic aromatic hydrocarbon degradation
- 1-Hydroxy-2-naphthoate + 2 proton + Nicotinamide adenine dinucleotide - reduced + O2 => 1,2-Naphthalenediol + Carbon dioxide + Water + Nicotinamide adenine dinucleotide in the cytosol. Salicylate hydroxylase (EC 1.14.13.1), encoded by DH47_RS05220.
- proton + Nicotinamide adenine dinucleotide - reduced + O2 + Salicylic acid, o-Hydroxybenzoic acid => Catechol + Carbon dioxide + Water + Nicotinamide adenine dinucleotide in the cytosol. salicylate,NADH:oxygen oxidoreductase (1-hydroxylating, decarboxylating) (EC 1.14.13.1), encoded by DH47_RS05220.

Benzoate degradation
- 2-Hydroxymuconate <=> 4-Oxalocrotonate in the cytosol. 4-oxalocrotonate tautomerase (EC 5.3.2.6), encoded by DH47_RS13970.

Vitamin B6 metabolism
- Water + O-Phospho-4-hydroxy-L-threonine => 4-Hydroxy-L-threonine + hydrogenphosphate in the cytosol. 4-Hydroxy-L-threonine synthase (EC 4.2.3.1), encoded by DH47_RS13795.
- Glyceraldehyde 3-phosphate + L-glutamine + D-ribulose 5-phosphate(2-) => L-glutamate + 3 Water + proton + hydrogenphosphate + Pyridoxal 5-phosphate in the cytosol. Pyridoxine biosynthesis glutamine amidotransferase (EC 2.4.2.-), encoded by DH47_RS09960 or DH47_RS09955.

Aminobenzoate degradation
- 4-nitrophenyl phosphate(2-) + Water => proton + hydrogenphosphate + 4-Hydroxynitrobenzene, p-Nitrophenol in the cytosol. 4-Nitrophenyl phosphate phosphohydrolase (EC 3.1.3.1, 3.1.3.2, 3.1.3.41), encoded by DH47_RS06715.
- Benzamide + Water => benzoate + Ammonium in the cytosol. Acylamide aminohydrolase (EC 3.5.1.4), encoded by DH47_RS08460.

Methane metabolism
- formaldehyde + D-ribulose 5-phosphate(2-) <=> D-arabino-6-Phospho-hex-3-ulose in the cytosol. D-arabino-3-Hexulose 6-phosphate formaldehyde-lyase (EC 4.1.2.43), encoded by DH47_RS10215.
- D-arabino-6-Phospho-hex-3-ulose <=> D-Fructose 6-phosphate in the cytosol. 6-phospho-3-hexuloisomerase (EC 5.3.1.27), encoded by DH47_RS10220.

Oxidative phosphorylation
- 4 proton [cytosol] + 0.5 O2 [cytosol] + Ubiquinol-8 [cytosol] => Water [cytosol] + 4 proton [extracellular space] + Ubiquinone-8 [cytosol]. Cytochrome Cbb3 oxidase (Ubiquinol) (EC 1.10.3.10), encoded by 931453.3.1605_10.peg or 931453.3.1606_9.peg or 931453.3.1607_11.peg or 931453.3.1608_12.peg.
- Water + Diphosphate => proton + 2 hydrogenphosphate in the cytosol. Inorganic Diphosphatase (EC 3.6.1.1), encoded by DH47_RS17535.

tRNA Charging
- L-Glutamyl-tRNA(Glu) + proton + Nicotinamide adenine dinucleotide phosphate - reduced => L-Glutamate 1-semialdehyde + Nicotinamide adenine dinucleotide phosphate + tRNA (Glu) in the cytosol. glutamyl-tRNA reductase (EC 1.2.1.70), encoded by DH47_RS15895.
- ATP + L-glutamate + tRNA (Glu) => AMP + L-Glutamyl-tRNA(Glu) + Diphosphate in the cytosol. Glutamyl-tRNA synthetase (EC 6.1.1.17), encoded by DH47_RS10000.

Miscellaneous
- Carbon dioxide + Water <=> proton + Bicarbonate in the cytosol. Carboxylic Acid Dissociation (EC 4.2.1.1), no gene assigned.

Selenoamino acid metabolism
- Water + selenomethionine <=> 2-Oxobutanoate + Methaneselenol + Ammonium in the cytosol. Cystathionine Gamma-Lyase (EC 4.4.1.1), encoded by 931453.3.2516.peg.

Biosynthesis of siderophore group nonribosomal peptides
- Water + Isochorismate => 2,3-Dihydro-2,3-dihydroxybenzoate + Pyruvate in the cytosol. isochorismatase (EC 3.3.2.1), encoded by DH47_RS06805.

Nitrogen metabolism
- Nicotinamide adenine dinucleotide - reduced + 2 Nitric oxide + 2 O2 => proton + Nicotinamide adenine dinucleotide + 2 Nitrate in the cytosol. nitric oxide dioxygenase (EC 1.14.12.17), encoded by 931453.3.776_88.peg.
- Nicotinamide adenine dinucleotide phosphate - reduced + 2 Nitric oxide + 2 O2 => proton + Nicotinamide adenine dinucleotide phosphate + 2 Nitrate in the cytosol. nitric oxide dioxygenase (EC 1.14.12.17), encoded by 931453.3.776_88.peg.

Lipoate metabolism
- ATP + Lipoate <=> lipoyl-AMP(1-) + Diphosphate in the cytosol. RE1944 (EC 2.3.1.65), encoded by DH47_RS12180 or DH47_RS08865.

Sulfur metabolism
- 5 proton + 3 Nicotinamide adenine dinucleotide phosphate - reduced + Sulfite => 3 Water + Hydrogen sulfide + 3 Nicotinamide adenine dinucleotide phosphate in the cytosol. sulfite reductase (NADPH2) (EC 1.8.1.2), encoded by 931453.3.448_15.peg.
- proton + Nicotinamide adenine dinucleotide phosphate - reduced + Oxidized thioredoxin <=> Nicotinamide adenine dinucleotide phosphate + Reduced thioredoxin in the cytosol. Thioredoxin reductase (EC 1.8.1.9), encoded by DH47_RS05570 or DH47_RS14510 or DH47_RS11335.

Others
- Water + Peptide-L-methionine + Oxidized thioredoxin <=> Peptide-L-methionine (R)-S-oxide + Reduced thioredoxin in the cytosol. Peptide-methionine thioredoxin-disulfide S-oxidoreductase, encoded by DH47_RS14245.